Parageobacillus_toebii_MAG_03__testmultiplegenomes_RAST_fbamodel_SEED_model (TheMEMOLab/SalmonMicrobialGenomeAtlas_SMGA): Fatty acid elongation
Organism: Parageobacillus toebii
18 reactions and 13 genes.
The model file names no subsystems; reactions are grouped by the subsystem or pathway that their identifiers have in BiGG, VMH, KEGG or MetaCyc, so a group may be only a fragment of its pathway.

1. (S)-3-Hydroxytetradecanoyl-CoA:NAD+ oxidoreductase, EC 1.1.1.211, 1.1.1.35
   NAD + (S)-3-Hydroxytetradecanoyl-CoA <-> NADH + H+ + 3-Oxotetradecanoyl-CoA  (cytosol_0)
   Genes: Parageobacillus_toebii_MAG_03__testmultiplegenomes.RAST.CDS.2594

2. Lauroyl-CoA:acetyl-CoA C-acyltransferase, EC 2.3.1.16
   Acetyl-CoA + Lauroyl-CoA <-> CoA + 3-Oxotetradecanoyl-CoA  (cytosol_0)
   Genes: (Parageobacillus_toebii_MAG_03__testmultiplegenomes.RAST.CDS.3043 or Parageobacillus_toebii_MAG_03__testmultiplegenomes.RAST.CDS.1219) or (Parageobacillus_toebii_MAG_03__testmultiplegenomes.RAST.CDS.3043 or Parageobacillus_toebii_MAG_03__testmultiplegenomes.RAST.CDS.1219)

3. (S)-3-Hydroxyhexadecanoyl-CoA hydro-lyase, EC 4.2.1.17, 4.2.1.74
   (S)-3-Hydroxyhexadecanoyl-CoA <-> H2O + (2E)-Hexadecenoyl-CoA  (cytosol_0)
   Genes: Parageobacillus_toebii_MAG_03__testmultiplegenomes.RAST.CDS.1715 or Parageobacillus_toebii_MAG_03__testmultiplegenomes.RAST.CDS.3018 or Parageobacillus_toebii_MAG_03__testmultiplegenomes.RAST.CDS.1957 or Parageobacillus_toebii_MAG_03__testmultiplegenomes.RAST.CDS.1140 or Parageobacillus_toebii_MAG_03__testmultiplegenomes.RAST.CDS.3017

4. (S)-Hydroxyhexanoyl-CoA:NAD+ oxidoreductase, EC 1.1.1.211, 1.1.1.35
   NAD + (S)-Hydroxyhexanoyl-CoA <-> NADH + H+ + 3-Oxohexanoyl-CoA  (cytosol_0)
   Genes: (Parageobacillus_toebii_MAG_03__testmultiplegenomes.RAST.CDS.1301 or Parageobacillus_toebii_MAG_03__testmultiplegenomes.RAST.CDS.1224 or Parageobacillus_toebii_MAG_03__testmultiplegenomes.RAST.CDS.3042) or Parageobacillus_toebii_MAG_03__testmultiplegenomes.RAST.CDS.2594

5. butanoyl CoA acetyl CoA C butanoyltransferase, EC 2.3.1.16, 2.3.1.9
   Acetyl-CoA + Butyryl-CoA <-> CoA + 3-Oxohexanoyl-CoA  (cytosol_0)
   Genes: (Parageobacillus_toebii_MAG_03__testmultiplegenomes.RAST.CDS.3043 or Parageobacillus_toebii_MAG_03__testmultiplegenomes.RAST.CDS.1219) or (Parageobacillus_toebii_MAG_03__testmultiplegenomes.RAST.CDS.1828 or Parageobacillus_toebii_MAG_03__testmultiplegenomes.RAST.CDS.3043 or Parageobacillus_toebii_MAG_03__testmultiplegenomes.RAST.CDS.1219) or Parageobacillus_toebii_MAG_03__testmultiplegenomes.RAST.CDS.2595

6. (S)-Hydroxyhexanoyl-CoA hydro-lyase, EC 4.2.1.-, 4.2.1.17, 4.2.1.74
   (S)-Hydroxyhexanoyl-CoA <-> H2O + (2E)-Hexenoyl-CoA  (cytosol_0)
   Genes: Parageobacillus_toebii_MAG_03__testmultiplegenomes.RAST.CDS.1715 or Parageobacillus_toebii_MAG_03__testmultiplegenomes.RAST.CDS.3018 or Parageobacillus_toebii_MAG_03__testmultiplegenomes.RAST.CDS.1140 or Parageobacillus_toebii_MAG_03__testmultiplegenomes.RAST.CDS.3017 or Parageobacillus_toebii_MAG_03__testmultiplegenomes.RAST.CDS.1957

7. (S)-3-Hydroxyhexadecanoyl-CoA:NAD+ oxidoreductase, EC 1.1.1.211, 1.1.1.35
   NAD + (S)-3-Hydroxyhexadecanoyl-CoA <-> NADH + H+ + 3-Oxopalmitoyl-CoA  (cytosol_0)
   Genes: Parageobacillus_toebii_MAG_03__testmultiplegenomes.RAST.CDS.2594

8. myristoyl-CoA:acetylCoA C-myristoyltransferase, EC 2.3.1.155, 2.3.1.16
   Acetyl-CoA + Myristoyl-CoA <-> CoA + 3-Oxopalmitoyl-CoA  (cytosol_0)
   Genes: (Parageobacillus_toebii_MAG_03__testmultiplegenomes.RAST.CDS.1219 or Parageobacillus_toebii_MAG_03__testmultiplegenomes.RAST.CDS.3043) or Parageobacillus_toebii_MAG_03__testmultiplegenomes.RAST.CDS.2595

9. Hexanoyl-CoA:acetyl-CoA C-acyltransferase, EC 2.3.1.16
   Acetyl-CoA + Hexanoyl-CoA <-> CoA + 3-Oxooctanoyl-CoA  (cytosol_0)
   Genes: (Parageobacillus_toebii_MAG_03__testmultiplegenomes.RAST.CDS.1219 or Parageobacillus_toebii_MAG_03__testmultiplegenomes.RAST.CDS.3043) or Parageobacillus_toebii_MAG_03__testmultiplegenomes.RAST.CDS.2595

10. (S)-Hydroxyoctanoyl-CoA:NAD+ oxidoreductase, EC 1.1.1.211, 1.1.1.35
   NAD + (S)-Hydroxyoctanoyl-CoA <-> NADH + H+ + 3-Oxooctanoyl-CoA  (cytosol_0)
   Genes: Parageobacillus_toebii_MAG_03__testmultiplegenomes.RAST.CDS.2594

11. (S)-Hydroxydecanoyl-CoA hydro-lyase, EC 4.2.1.17, 4.2.1.74
   (S)-Hydroxydecanoyl-CoA <-> H2O + (2E)-Decenoyl-CoA  (cytosol_0)
   Genes: Parageobacillus_toebii_MAG_03__testmultiplegenomes.RAST.CDS.3017 or Parageobacillus_toebii_MAG_03__testmultiplegenomes.RAST.CDS.1140 or Parageobacillus_toebii_MAG_03__testmultiplegenomes.RAST.CDS.1957 or Parageobacillus_toebii_MAG_03__testmultiplegenomes.RAST.CDS.3018 or Parageobacillus_toebii_MAG_03__testmultiplegenomes.RAST.CDS.1715

12. (S)-3-Hydroxydodecanoyl-CoA hydro-lyase, EC 4.2.1.17, 4.2.1.74
   (S)-3-Hydroxydodecanoyl-CoA <-> H2O + (2E)-Dodecenoyl-CoA  (cytosol_0)
   Genes: Parageobacillus_toebii_MAG_03__testmultiplegenomes.RAST.CDS.3017 or Parageobacillus_toebii_MAG_03__testmultiplegenomes.RAST.CDS.1140 or Parageobacillus_toebii_MAG_03__testmultiplegenomes.RAST.CDS.1957 or Parageobacillus_toebii_MAG_03__testmultiplegenomes.RAST.CDS.3018 or Parageobacillus_toebii_MAG_03__testmultiplegenomes.RAST.CDS.1715

13. (S)-Hydroxydecanoyl-CoA:NAD+ oxidoreductase, EC 1.1.1.211, 1.1.1.35
   NAD + (S)-Hydroxydecanoyl-CoA <-> NADH + H+ + 3-Oxodecanoyl-CoA  (cytosol_0)
   Genes: Parageobacillus_toebii_MAG_03__testmultiplegenomes.RAST.CDS.2594

14. Octanoyl-CoA:acetyl-CoA C-acyltransferase, EC 2.3.1.16
   Acetyl-CoA + Octanoyl-CoA <-> CoA + 3-Oxodecanoyl-CoA  (cytosol_0)
   Genes: (Parageobacillus_toebii_MAG_03__testmultiplegenomes.RAST.CDS.1219 or Parageobacillus_toebii_MAG_03__testmultiplegenomes.RAST.CDS.3043) or (Parageobacillus_toebii_MAG_03__testmultiplegenomes.RAST.CDS.3043 or Parageobacillus_toebii_MAG_03__testmultiplegenomes.RAST.CDS.1219) or Parageobacillus_toebii_MAG_03__testmultiplegenomes.RAST.CDS.2595

15. (S)-Hydroxyoctanoyl-CoA hydro-lyase, EC 4.2.1.17, 4.2.1.74
   (S)-Hydroxyoctanoyl-CoA <-> H2O + (2E)-Octenoyl-CoA  (cytosol_0)
   Genes: Parageobacillus_toebii_MAG_03__testmultiplegenomes.RAST.CDS.1140 or Parageobacillus_toebii_MAG_03__testmultiplegenomes.RAST.CDS.3017 or Parageobacillus_toebii_MAG_03__testmultiplegenomes.RAST.CDS.1957 or Parageobacillus_toebii_MAG_03__testmultiplegenomes.RAST.CDS.1715 or Parageobacillus_toebii_MAG_03__testmultiplegenomes.RAST.CDS.3018

16. Decanoyl-CoA:acetyl-CoA C-acyltransferase, EC 2.3.1.16
   Acetyl-CoA + Decanoyl-CoA <-> CoA + 3-Oxododecanoyl-CoA  (cytosol_0)
   Genes: (Parageobacillus_toebii_MAG_03__testmultiplegenomes.RAST.CDS.3043 or Parageobacillus_toebii_MAG_03__testmultiplegenomes.RAST.CDS.1219) or (Parageobacillus_toebii_MAG_03__testmultiplegenomes.RAST.CDS.3043 or Parageobacillus_toebii_MAG_03__testmultiplegenomes.RAST.CDS.1219) or Parageobacillus_toebii_MAG_03__testmultiplegenomes.RAST.CDS.2595

17. (S)-3-Hydroxydodecanoyl-CoA:NAD+ oxidoreductase, EC 1.1.1.211, 1.1.1.35
   NAD + (S)-3-Hydroxydodecanoyl-CoA <-> NADH + H+ + 3-Oxododecanoyl-CoA  (cytosol_0)
   Genes: Parageobacillus_toebii_MAG_03__testmultiplegenomes.RAST.CDS.2594

18. (S)-3-Hydroxytetradecanoyl-CoA hydro-lyase, EC 4.2.1.17, 4.2.1.74
   (S)-3-Hydroxytetradecanoyl-CoA <-> H2O + (2E)-Tetradecenoyl-CoA  (cytosol_0)
   Genes: Parageobacillus_toebii_MAG_03__testmultiplegenomes.RAST.CDS.3018 or Parageobacillus_toebii_MAG_03__testmultiplegenomes.RAST.CDS.1715 or Parageobacillus_toebii_MAG_03__testmultiplegenomes.RAST.CDS.3017 or Parageobacillus_toebii_MAG_03__testmultiplegenomes.RAST.CDS.1140 or Parageobacillus_toebii_MAG_03__testmultiplegenomes.RAST.CDS.1957

Genes: Parageobacillus_toebii_MAG_03__testmultiplegenomes.RAST.CDS.2594, Parageobacillus_toebii_MAG_03__testmultiplegenomes.RAST.CDS.1715, Parageobacillus_toebii_MAG_03__testmultiplegenomes.RAST.CDS.3018, Parageobacillus_toebii_MAG_03__testmultiplegenomes.RAST.CDS.1957, Parageobacillus_toebii_MAG_03__testmultiplegenomes.RAST.CDS.1140, Parageobacillus_toebii_MAG_03__testmultiplegenomes.RAST.CDS.3017, Parageobacillus_toebii_MAG_03__testmultiplegenomes.RAST.CDS.1301, Parageobacillus_toebii_MAG_03__testmultiplegenomes.RAST.CDS.1224, Parageobacillus_toebii_MAG_03__testmultiplegenomes.RAST.CDS.3042, Parageobacillus_toebii_MAG_03__testmultiplegenomes.RAST.CDS.3043, Parageobacillus_toebii_MAG_03__testmultiplegenomes.RAST.CDS.1219, Parageobacillus_toebii_MAG_03__testmultiplegenomes.RAST.CDS.1828, Parageobacillus_toebii_MAG_03__testmultiplegenomes.RAST.CDS.2595